Pathway: Arginine biosynthesis - Pseudomonas aeruginosa c7447m
KEGG pathway paec00220
Organism: Pseudomonas aeruginosa c7447m (Prokaryotes > Bacteria > other Gammaproteobacteria > Pseudomonas)
Projected from a reference pathway through KEGG orthologs, so not all of it need apply to this organism.
Class: Metabolism > Amino acid metabolism

## Ornithine biosynthesis, glutamate => ornithine (module M00028, complete in this genome)
Step 1: L-Glutamate => N-Acetyl-L-glutamate. Acetyl-CoA + L-Glutamate <=> CoA + N-Acetyl-L-glutamate (R00259, EC 2.3.1.1). Catalysed by glutamate N-acetyltransferase / amino-acid N-acetyltransferase: argJ (M802_4545); amino-acid N-acetyltransferase: argA (M802_5380); N-acetylglutamate synthase: M802_4678.
Step 2: N-Acetyl-L-glutamate => N-Acetyl-L-glutamate 5-phosphate. ATP + N-Acetyl-L-glutamate <=> ADP + N-Acetyl-L-glutamate 5-phosphate (R02649, EC 2.7.2.8). Catalysed by acetylglutamate kinase: argB (M802_5501).
Step 3: N-Acetyl-L-glutamate 5-phosphate => N-Acetyl-L-glutamate 5-semialdehyde. N-Acetyl-L-glutamate 5-semialdehyde + Orthophosphate + NADP+ <=> N-Acetyl-L-glutamate 5-phosphate + NADPH + H+ (R03443, EC 1.2.1.38). Catalysed by N-acetyl-gamma-glutamyl-phosphate reductase: argC (M802_674).
Step 4: N-Acetyl-L-glutamate 5-semialdehyde => N-Acetylornithine. N-Acetylornithine + 2-Oxoglutarate <=> N-Acetyl-L-glutamate 5-semialdehyde + L-Glutamate (R02283, EC 2.6.1.11). Catalysed by acetylornithine/N-succinyldiaminopimelate aminotransferase: M802_542.
Step 5: N-Acetylornithine => L-Ornithine. N-Acetylornithine + H2O <=> Acetate + L-Ornithine (R00669, EC 3.5.1.16). Catalysed by acetylornithine deacetylase: argE (M802_5381), argE (M802_5572). Alternatively: N-Acetylornithine + L-Glutamate <=> L-Ornithine + N-Acetyl-L-glutamate (R02282, EC 2.3.1.35). Catalysed by glutamate N-acetyltransferase / amino-acid N-acetyltransferase: argJ.

## Arginine biosynthesis, ornithine => arginine (module M00844, complete in this genome)
Step 1: Carbamoyl phosphate + L-Ornithine => L-Citrulline. Carbamoyl phosphate + L-Ornithine <=> Orthophosphate + L-Citrulline (R01398, EC 2.1.3.3). Catalysed by ornithine carbamoyltransferase: argF (M802_3657), argF (M802_5347).
Step 2: L-Citrulline + L-Aspartate => N-(L-Arginino)succinate. ATP + L-Citrulline + L-Aspartate <=> AMP + Diphosphate + N-(L-Arginino)succinate (R01954, EC 6.3.4.5). Catalysed by argininosuccinate synthase: argG (M802_3645).
Step 3: N-(L-Arginino)succinate => L-Arginine + Fumarate. N-(L-Arginino)succinate <=> Fumarate + L-Arginine (R01086, EC 4.3.2.1). Catalysed by argininosuccinate lyase: argH (M802_5441).

## Ornithine-ammonia cycle (module M00978, partly present)
Step 1: Ammonia => L-Glutamine. ATP + L-Glutamate + Ammonia <=> ADP + Orthophosphate + L-Glutamine (R00253, EC 6.3.1.2). Catalysed by glutamine synthetase: M802_1607, M802_2102, M802_301, M802_303, M802_3474, glnA (M802_5290), M802_5693, M802_5707.
Step 2: L-Glutamine => Carbamoyl phosphate. 2 ATP + L-Glutamine + HCO3- + H2O <=> 2 ADP + Orthophosphate + L-Glutamate + Carbamoyl phosphate (R00575, EC 6.3.5.5). Catalysed by carbamoyl-phosphate synthase large subunit: carB (M802_4919); carbamoyl-phosphate synthase small subunit: carA (M802_4921).
Step 3: Carbamoyl phosphate => L-Citrulline. Reaction R01398 (argF), as in step 1 of module M00844.
Step 4: L-Citrulline => N-(L-Arginino)succinate. Reaction R01954 (argG), as in step 2 of module M00844.
Step 5: N-(L-Arginino)succinate => L-Arginine. Reaction R01086 (argH), as in step 3 of module M00844.
Step 6: L-Arginine => CO2 + Ammonia. Reaction R13308. No gene is listed for this step.

## Further reactions
  N-Acetyl-L-citrulline => L-Citrulline. N-Acetyl-L-citrulline + H2O <=> Acetate + L-Citrulline (R09107, EC 3.5.1.16). Catalysed by acetylornithine deacetylase: argE.
  L-Glutamate <=> Ammonia. L-Glutamate + NAD+ + H2O <=> 2-Oxoglutarate + Ammonia + NADH + H+ (R00243, EC 1.4.1.2). Catalysed by glutamate dehydrogenase: gdhB (M802_3172).
  Ammonia <=> Carbamoyl phosphate. ATP + Ammonia + HCO3- <=> ADP + Carbamoyl phosphate + H2O (R00150, EC 2.7.2.2). Catalysed by carbamate kinase: arcC (M802_5348).
  L-Glutamate <=> Ammonia. L-Glutamate + NADP+ + H2O <=> 2-Oxoglutarate + Ammonia + NADPH + H+ (R00248, EC 1.4.1.4). Catalysed by glutamate dehydrogenase (NADP+): M802_4737.
  L-Arginine <=> L-Citrulline. L-Arginine + H2O <=> L-Citrulline + Ammonia (R00552, EC 3.5.3.6). Catalysed by arginine deiminase: arcA (M802_5346).
  L-Glutamine => Ammonia. L-Glutamine + H2O <=> L-Glutamate + Ammonia (R00256, EC 3.5.1.2, 3.5.1.38, 6.3.5.5). Catalysed by glutaminase: glsA (M802_1680); carbamoyl-phosphate synthase large subunit: carB; carbamoyl-phosphate synthase small subunit: carA; glutamin-(asparagin-)ase: ansB (M802_1374).
  Urea => Ammonia + HCO3-. Urea + 2 H2O <=> HCO3- + 2 Ammonia (R13420, EC 3.5.1.5). Catalysed by urease subunit alpha: ureC (M802_5036); urease subunit beta: ureB (M802_5035); urease subunit gamma: ureA (M802_5033).
  2-Oxoglutarate => L-Glutamate. L-Alanine + 2-Oxoglutarate <=> Pyruvate + L-Glutamate (R00258, EC 2.6.1.2). Catalysed by alanine-synthesizing transaminase: M802_2927.
  2-Oxoglutarate => L-Glutamate. L-Aspartate + 2-Oxoglutarate <=> Oxaloacetate + L-Glutamate (R00355, EC 2.6.1.1). Catalysed by aspartate aminotransferase: M802_894.

## Compounds on the reference map, across all species
CO2; Ammonia; L-Glutamate; 2-Oxoglutarate; L-Aspartate; L-Arginine; L-Glutamine; L-Ornithine; Urea; Fumarate; Carbamoyl phosphate; HCO3-; L-Citrulline; N-Acetylornithine; N-Acetyl-L-glutamate; Urea-1-carboxylate; N-Acetyl-L-glutamate 5-semialdehyde; N-(L-Arginino)succinate; N-Acetyl-L-glutamate 5-phosphate; N-Acetyl-L-citrulline; LysW-L-glutamate; LysW-L-glutamyl 5-phosphate; LysW-L-glutamate 5-semialdehyde; LysW-L-ornithine

## Modules complete in this genome
  Ornithine biosynthesis, glutamate => ornithine (M00028)
  Arginine biosynthesis, ornithine => arginine (M00844)

## Related pathways
  Citrate cycle (TCA cycle); Pyrimidine metabolism; Alanine, aspartate and glutamate metabolism; Arginine and proline metabolism; D-Amino acid metabolism; Nitrogen metabolism
